# Metabolic pathways - Takifugu rubripes (torafugu) (part 6 of 13)
KEGG pathway tru01100
Organism: Takifugu rubripes (torafugu) (Eukaryotes > Animals > Fishes > other Teleostei)
Projected from a reference pathway through KEGG orthologs, so not all of it need apply to this organism.

Photorespiration (module M00532, partly present):
6. Glycine <=> L-Serine. Reaction R00945 (101061908, shmt2, shmt1), as in step 1 of module M00141.
7. L-Serine + Glyoxylate <=> Hydroxypyruvate + Glycine (R00588, EC 2.6.1.45). Catalysed by alanine-glyoxylate transaminase / serine-glyoxylate transaminase / serine-pyruvate transaminase: agxtb, agxta.
8. Hydroxypyruvate <=> D-Glycerate. D-Glycerate + NAD+ <=> Hydroxypyruvate + NADH + H+ (R01388, EC 1.1.1.81). Catalysed by glyoxylate/hydroxypyruvate reductase: grhprb (101071406), grhpra (101076742). Alternatively: D-Glycerate + NADP+ <=> Hydroxypyruvate + NADPH + H+ (R01392, EC 1.1.1.79, 1.1.1.81). Catalysed by glyoxylate/hydroxypyruvate reductase: grhprb, grhpra.
9. D-Glycerate <=> 3-Phospho-D-glycerate. Reaction R01514. No gene is listed for this step.
10. From the product of step 7: Glycine <=> Ammonia. Reaction R01221 (gldc, dld, amt, 101073449, gcshb), as in step 4 of module M00621.

Tetrahydrofolate biosynthesis, GTP => THF (module M00126, partly present):
1. GTP <=> Formamidopyrimidine nucleoside triphosphate. Reaction R00428 (gch1, gch2, 101079925), as in step 1 of module M00842.
2. Formamidopyrimidine nucleoside triphosphate <=> 2,5-Diaminopyrimidine nucleoside triphosphate. Reaction R05046 (gch1, gch2, 101079925), as in step 2 of module M00842.
3. 2,5-Diaminopyrimidine nucleoside triphosphate <=> 2,5-Diamino-6-(5'-triphosphoryl-3',4'-trihydroxy-2'-oxopentyl)-amino-4-oxopyrimidine. Reaction R05048 (gch1, gch2, 101079925), as in step 3 of module M00842.
4. 2,5-Diamino-6-(5'-triphosphoryl-3',4'-trihydroxy-2'-oxopentyl)-amino-4-oxopyrimidine <=> 7,8-Dihydroneopterin 3'-triphosphate. Reaction R04639 (gch1, gch2, 101079925), as in step 4 of module M00842.
5. 7,8-Dihydroneopterin 3'-triphosphate <=> Dihydroneopterin phosphate. Reaction R04638. No gene is listed for this step.
6. Dihydroneopterin phosphate <=> 7,8-Dihydroneopterin. Reaction R04621. No gene is listed for this step.
Alternative to steps 5-6: 7,8-Dihydroneopterin 3'-triphosphate <=> 7,8-Dihydroneopterin. 7,8-Dihydroneopterin 3'-triphosphate + 3 H2O <=> 7,8-Dihydroneopterin + 3 Orthophosphate (R04620, EC 3.1.3.1). Catalysed by alkaline phosphatase: 101061215, alpi.1 (101065157), alp3 (115251429), alpl (445994).
7. 7,8-Dihydroneopterin <=> 6-(Hydroxymethyl)-7,8-dihydropterin. Reaction R03504. No gene is listed for this step.
8. 6-(Hydroxymethyl)-7,8-dihydropterin <=> 6-Hydroxymethyl-7,8-dihydropterin diphosphate. Reaction R03503. No gene is listed for this step.
9. From the product of step 7: 6-(Hydroxymethyl)-7,8-dihydropterin <=> Dihydropteroate. Reaction R03066. No gene is listed for this step.
10. From the product of step 8: 6-Hydroxymethyl-7,8-dihydropterin diphosphate <=> Dihydropteroate. Reaction R03067. No gene is listed for this step.
11. Dihydropteroate <=> Dihydrofolate. ATP + Dihydropteroate + L-Glutamate <=> ADP + Orthophosphate + Dihydrofolate (R02237, EC 6.3.2.17). Catalysed by folylpolyglutamate synthase: fpgs (101062171).
12. Dihydrofolate <=> Tetrahydrofolate. Tetrahydrofolate + NAD+ <=> Dihydrofolate + NADH + H+ (R00936, EC 1.5.1.3). Catalysed by dihydrofolate reductase: 101062022, 101069927, 115247558. Alternatively: Tetrahydrofolate + NADP+ <=> Dihydrofolate + NADPH + H+ (R00939, EC 1.5.1.3). Catalysed by dihydrofolate reductase: 101062022, 101069927, 115247558.

GPI-anchor biosynthesis, core oligosaccharide (module M00065, partly present):
1. 1-Phosphatidyl-D-myo-inositol <=> (GlcNAc)1 (Ino-P)1. UDP-N-acetyl-D-glucosamine + 1-Phosphatidyl-D-myo-inositol <=> UDP + G00143 (R05916, EC 2.4.1.198). Catalysed by phosphatidylinositol N-acetylglucosaminyltransferase subunit A: piga (101070873); phosphatidylinositol N-acetylglucosaminyltransferase subunit H: pigh (101070765); phosphatidylinositol N-acetylglucosaminyltransferase subunit C: pigc (101061070); phosphatidylinositol N-acetylglucosaminyltransferase subunit Q: pigq (101074336); phosphatidylinositol N-acetylglucosaminyltransferase subunit P: pigp (101072530); dolichol phosphate-mannose biosynthesis regulatory protein: dpm2 (101067099).
2. (GlcNAc)1 (Ino-P)1 <=> (GlcN)1 (Ino-P)1. G00143 + H2O <=> G00144 + Acetate (R05917, EC 3.5.1.89). Catalysed by N-acetylglucosaminylphosphatidylinositol deacetylase: pigl (101063673).
3. (GlcN)1 (Ino-P)1 <=> (GlcN)1 (Ino(acyl)-P)1. Reaction R05918. No gene is listed for this step.
4. (GlcN)1 (Ino(acyl)-P)1 <=> (GlcN)1 (Ino(acyl)-P)1 (Man)1. Dolichyl phosphate D-mannose + G00145 <=> Dolichyl phosphate + G00146 (R05919, EC 2.4.1.-). Catalysed by GPI mannosyltransferase 1 subunit M: 101069982, 115248283; GPI mannosyltransferase 1 subunit X: pigx (101077583).
5. (GlcN)1 (Ino(acyl)-P)1 (Man)1 <=> (GlcN)1 (Ino(acyl)-P)1 (Man)2. G00146 + Dolichyl phosphate D-mannose <=> G13128 + Dolichyl phosphate (R12350, EC 2.4.1.-). Catalysed by GPI mannosyltransferase 2: pigv (101068300).
6. (GlcN)1 (Ino(acyl)-P)1 (Man)2 <=> (GlcN)1 (Ino(acyl)-P)1 (Man)2 (EtN)1 (P)1. G13128 + Phosphatidylethanolamine <=> G00148 + 1,2-Diacyl-sn-glycerol (R12351, EC 2.7.-.-). Catalysed by GPI ethanolamine phosphate transferase 1: pign (101071958).
7. (GlcN)1 (Ino(acyl)-P)1 (Man)2 (EtN)1 (P)1 <=> (GlcN)1 (Ino(acyl)-P)1 (Man)3 (EtN)1 (P)1. Dolichyl phosphate D-mannose + G00148 <=> Dolichyl phosphate + G00149 (R05922, EC 2.4.1.-). Catalysed by GPI mannosyltransferase 3: pigb (101074723).
8. (GlcN)1 (Ino(acyl)-P)1 (Man)3 (EtN)1 (P)1 <=> (GlcN)1 (Ino(acyl)-P)1 (Man)3 (EtN)2 (P)2. Phosphatidylethanolamine + G00149 <=> 1,2-Diacyl-sn-glycerol + G13044 (R08107, EC 2.7.-.-). Catalysed by GPI ethanolamine phosphate transferase 2/3 subunit F: pigf (101074312); GPI ethanolamine phosphate transferase 3 subunit O: pigo (101076491).
9. (GlcN)1 (Ino(acyl)-P)1 (Man)3 (EtN)2 (P)2 <=> (GlcN)1 (Ino(acyl)-P)1 (Man)3 (EtN)3 (P)3. Phosphatidylethanolamine + G13044 <=> 1,2-Diacyl-sn-glycerol + G13152 (R12702, EC 2.7.-.-). Catalysed by GPI ethanolamine phosphate transferase 2/3 subunit F: pigf; ethanolamine phosphate transferase 2 subunit G: pigg (101076429).

De novo pyrimidine biosynthesis, glutamine (+ PRPP) => UMP (module M00051, partly present):
1. L-Glutamine <=> Carbamoyl phosphate. 2 ATP + L-Glutamine + HCO3- + H2O <=> 2 ADP + Orthophosphate + L-Glutamate + Carbamoyl phosphate (R00575, EC 6.3.5.5). Catalysed by carbamoyl-phosphate synthase / aspartate carbamoyltransferase / dihydroorotase: cad (101071903).
2. Carbamoyl phosphate <=> N-Carbamoyl-L-aspartate. Carbamoyl phosphate + L-Aspartate <=> Orthophosphate + N-Carbamoyl-L-aspartate (R01397, EC 2.1.3.2). Catalysed by carbamoyl-phosphate synthase / aspartate carbamoyltransferase / dihydroorotase: cad.
3. N-Carbamoyl-L-aspartate <=> (S)-Dihydroorotate. (S)-Dihydroorotate + H2O <=> N-Carbamoyl-L-aspartate (R01993, EC 3.5.2.3). Catalysed by carbamoyl-phosphate synthase / aspartate carbamoyltransferase / dihydroorotase: cad.
4. (S)-Dihydroorotate <=> Orotate. (S)-Dihydroorotate + Quinone <=> Orotate + Hydroquinone (R01868, EC 1.3.5.2). Catalysed by dihydroorotate dehydrogenase: dhodh (101065363).
5. Orotate + 5-Phospho-alpha-D-ribose 1-diphosphate <=> Orotidine 5'-phosphate. Orotidine 5'-phosphate + Diphosphate <=> Orotate + 5-Phospho-alpha-D-ribose 1-diphosphate (R01870, EC 2.4.2.10). Catalysed by uridine monophosphate synthetase: umps (101063489).
6. Orotidine 5'-phosphate <=> UMP. Orotidine 5'-phosphate <=> UMP + CO2 (R00965, EC 4.1.1.23). Catalysed by uridine monophosphate synthetase: umps.

Malonate semialdehyde pathway, propanoyl-CoA => acetyl-CoA (module M00013, partly present):
1. Propanoyl-CoA <=> Propenoyl-CoA. Electron-transferring flavoprotein + Propanoyl-CoA <=> Reduced electron-transferring flavoprotein + Propenoyl-CoA (R04432, EC 1.3.8.1). Catalysed by butyryl-CoA dehydrogenase: acads. Alternatively: Propanoyl-CoA + Oxygen <=> Propenoyl-CoA + Hydrogen peroxide (R12356, EC 1.3.3.6). Catalysed by acyl-CoA oxidase: acox1, acox3.
2. Propenoyl-CoA <=> 3-Hydroxypropionyl-CoA. 3-Hydroxypropionyl-CoA <=> Propenoyl-CoA + H2O (R03045, EC 4.2.1.17). Catalysed by enoyl-CoA hydratase: echs1; enoyl-CoA hydratase / 3-hydroxyacyl-CoA dehydrogenase / 3,2-trans-enoyl-CoA isomerase: ehhadh; enoyl-CoA hydratase / long-chain 3-hydroxyacyl-CoA dehydrogenase: hadhab.
3. 3-Hydroxypropionyl-CoA <=> 3-Hydroxypropanoate. 3-Hydroxypropanoate + CoA <=> 3-Hydroxypropionyl-CoA + H2O (R03158, EC 3.1.2.4). Catalysed by 3-hydroxyisobutyryl-CoA hydrolase: hibch (101062000).
4. 3-Hydroxypropanoate <=> 3-Oxopropanoate. Reaction R01608. No gene is listed for this step.
5. 3-Oxopropanoate <=> Acetyl-CoA. 3-Oxopropanoate + CoA + NAD+ <=> Acetyl-CoA + CO2 + NADH + H+ (R00705, EC 1.2.1.18, 1.2.1.27). Catalysed by malonate-semialdehyde dehydrogenase (acetylating) / methylmalonate-semialdehyde dehydrogenase: 101066279, aldh6a1 (101067001). Alternatively: 3-Oxopropanoate + CoA + NADP+ <=> Acetyl-CoA + CO2 + NADPH + H+ (R00706, EC 1.2.1.18). Catalysed by malonate-semialdehyde dehydrogenase (acetylating) / methylmalonate-semialdehyde dehydrogenase: 101066279, aldh6a1.

Heme biosynthesis, bacteria, glutamyl-tRNA => coproporphyrin III => heme (module M00926, partly present):
1. L-Glutamyl-tRNA(Glu) <=> (S)-4-Amino-5-oxopentanoate. Reaction R04109. No gene is listed for this step.
2. (S)-4-Amino-5-oxopentanoate <=> 5-Aminolevulinate. Reaction R02272. No gene is listed for this step.
3. 5-Aminolevulinate <=> Porphobilinogen. Reaction R00036 (alad), as in step 2 of module M00868.
4. Porphobilinogen <=> Hydroxymethylbilane. Reaction R00084 (hmbs), as in step 3 of module M00868.
5. Hydroxymethylbilane <=> Uroporphyrinogen III. Reaction R03165 (uros), as in step 4 of module M00868.
6. Uroporphyrinogen III <=> Coproporphyrinogen III. Reaction R03197 (urod), as in step 5 of module M00868.
7. Coproporphyrinogen III <=> Coproporphyrin III. Coproporphyrinogen III + 3 Oxygen <=> Coproporphyrin III + 3 Hydrogen peroxide (R04178, EC 1.3.3.15). Catalysed by protoporphyrinogen/coproporphyrinogen III oxidase: ppox.
8. Coproporphyrin III <=> Fe-coproporphyrin III. Fe-coproporphyrin III + 2 H+ <=> Coproporphyrin III + Fe2+ (R11329, EC 4.99.1.9). Catalysed by protoporphyrin/coproporphyrin ferrochelatase: fech.
9. Fe-coproporphyrin III <=> Heme. Reaction R11522. No gene is listed for this step.

C19-Steroid hormone biosynthesis (androgen backdoor pathway), pregnenolone => androsterone => dihydrotestosterone (module M00977, partly present):
1. Pregnenolone <=> 17alpha-Hydroxypregnenolone. Reaction R03783 (cyp17a2, cyp17a1), as in step 1 of module M00110.
2. 17alpha-Hydroxypregnenolone <=> 17alpha-Hydroxyprogesterone. 17alpha-Hydroxypregnenolone + NAD+ <=> 17alpha-Hydroxyprogesterone + NADH + H+ (R03327, EC 1.1.1.145, 5.3.3.1). Catalysed by 3beta-hydroxy-Delta5-steroid dehydrogenase / steroid Delta-isomerase: hsd3b1.
3. 17alpha-Hydroxyprogesterone <=> 5alpha-Pregnan-17alpha-ol-3,20-dione. 5alpha-Pregnan-17alpha-ol-3,20-dione + NADP+ <=> 17alpha-Hydroxyprogesterone + NADPH + H+ (R13215, EC 1.3.1.22). Catalysed by 3-oxo-5-alpha-steroid 4-dehydrogenase 1: srd5a1.
4. 5alpha-Pregnan-17alpha-ol-3,20-dione <=> 5alpha-Pregnane-3alpha,17alpha-diol-20-one. Reaction R13216 or R13217. No gene is listed for this step.
5. 5alpha-Pregnane-3alpha,17alpha-diol-20-one <=> Androsterone. 5alpha-Pregnane-3alpha,17alpha-diol-20-one + [Reduced NADPH---hemoprotein reductase] + Oxygen <=> Androsterone + Acetate + [Oxidized NADPH---hemoprotein reductase] + H2O (R13218, EC 1.14.14.32). Catalysed by steroid 17alpha-monooxygenase / 17alpha-hydroxyprogesterone deacetylase: cyp17a2, cyp17a1.
6. Androsterone <=> Androstan-3alpha,17beta-diol. Androsterone + NADPH + H+ <=> Androstan-3alpha,17beta-diol + NADP+ (R13219, EC 1.1.1.64). Catalysed by testosterone 17beta-dehydrogenase (NADP+): hsd17b3.
7. Androstan-3alpha,17beta-diol <=> Dihydrotestosterone. Androstan-3alpha,17beta-diol + NAD+ <=> Dihydrotestosterone + NADH + H+ (R04330, EC 1.1.1.-). Catalysed by 11-cis-retinol dehydrogenase / 3alpha-hydroxysteroid dehydrogenase: rdh5 (101069778).

O-glycan biosynthesis, mucin type core (module M00056, partly present):
1. [Protein]-L-serine + UDP-N-acetyl-D-galactosamine <=> Tn antigen. UDP-N-acetyl-D-galactosamine + [Protein]-L-serine <=> UDP + Tn antigen (R05907, EC 2.4.1.41). Catalysed by polypeptide N-acetylgalactosaminyltransferase: galnt7 (101061084), galnt12 (101062548), galnt18b (101067037), 101067378, galnt10 (101068080), galnt9 (101069400), galnt4 (101070064), galnt8 (101072353), galnt11 (101072395), galnt2 (101075088), galnt17 (101075239), 101075435, 101076724, 101076808, 101076971, galnt14 (101077798), galnt15 (101078998), galnt5 (101079274), galnt13 (101079501), galnt16 (101079939), galnt3 (115249132), 115250404.
2. Tn antigen <=> Thomsen-Friedenreich antigen. UDP-D-galactose + Tn antigen <=> UDP + Thomsen-Friedenreich antigen (R05908, EC 2.4.1.122). Catalysed by glycoprotein-N-acetylgalactosamine 3-beta-galactosyltransferase: c1galt1la (101064009), c1galt1lb (101071001); C1GALT1-specific chaperone 1: c1galt1c1 (101078099).
3. Thomsen-Friedenreich antigen <=> (Gal)1 (GalNAc)1 (GlcNAc)1 (Ser/Thr)1. UDP-N-acetyl-D-glucosamine + Thomsen-Friedenreich antigen <=> UDP + G00025 (R05912, EC 2.4.1.102). Catalysed by beta-1,3-galactosyl-O-glycosyl-glycoprotein beta-1,6-N-acetylglucosaminyltransferase: 101066002; N-acetylglucosaminyltransferase 3, mucin type: gcnt3 (101067389); beta-1,6-N-acetylglucosaminyltransferase 4: 101078982, gcnt4a (105417993).
4. From the product of step 1: Tn antigen <=> (GalNAc)1 (GlcNAc)1 (Ser/Thr)1. Reaction R05909. No gene is listed for this step.
5. (GalNAc)1 (GlcNAc)1 (Ser/Thr)1 <=> (GalNAc)1 (GlcNAc)2 (Ser/Thr)1. UDP-N-acetyl-D-glucosamine + G00028 <=> UDP + G00029 (R05915, EC 2.4.1.148). Catalysed by N-acetylglucosaminyltransferase 3, mucin type: gcnt3.
6. From the product of step 1: Tn antigen <=> (GalNAc)1 (GlcNAc)1 (Ser/Thr)1. UDP-N-acetyl-D-glucosamine + Tn antigen <=> UDP + G00031 (R05910, EC 2.4.1.102). Catalysed by beta-1,3-galactosyl-O-glycosyl-glycoprotein beta-1,6-N-acetylglucosaminyltransferase: 101066002.

NAD biosynthesis, aspartate => quinolinate => NAD (module M00115, partly present):
1. L-Aspartate <=> Iminoaspartate. L-Aspartate + NAD+ <=> Iminoaspartate + NADH + H+ (R07410, EC 1.4.1.21). Catalysed by aspartate dehydrogenase: aspdh (101077325). Alternatively: L-Aspartate + NADP+ <=> Iminoaspartate + NADPH + H+ (R07407, EC 1.4.1.21). Catalysed by aspartate dehydrogenase: aspdh.
2. Iminoaspartate <=> Quinolinate. Reaction R04292. No gene is listed for this step.
3. Quinolinate <=> Nicotinate D-ribonucleotide. Reaction R03348 (qprt), as in step 7 of module M00912.
4. Nicotinate D-ribonucleotide <=> Deamino-NAD+. Reaction R03005 (nmnat3, nmnat1, nmnat2), as in step 8 of module M00912.
5. Deamino-NAD+ <=> NAD+. Reaction R00257 (nadsyn1), as in step 9 of module M00912.

Lipoic acid biosynthesis, plants and bacteria, octanoyl-ACP => dihydrolipoyl-E2/H (module M00881, partly present):
1. Octanoyl-[acp] <=> [Lipoyl-carrier protein E2]-N6-octanoyl-L-lysine. Octanoyl-[acp] + Lipoyl-carrier protein E2 <=> [Lipoyl-carrier protein E2]-N6-octanoyl-L-lysine + Acyl-carrier protein (R12427, EC 2.3.1.181). Catalysed by lipoyltransferase 1: lipt1.
2. [Lipoyl-carrier protein E2]-N6-octanoyl-L-lysine <=> Enzyme N6-(dihydrolipoyl)lysine. [Lipoyl-carrier protein E2]-N6-octanoyl-L-lysine + [Fe-S] cluster scaffold protein carrying a [4Fe-4S]2+ cluster + 2 S-Adenosyl-L-methionine + 2 Reduced [2Fe-2S] ferredoxin + 8 H+ <=> Enzyme N6-(dihydrolipoyl)lysine + [Fe-S] cluster scaffold protein + 2 Hydrogen sulfide + 4 Fe2+ + 2 L-Methionine + 2 5'-Deoxyadenosine + 2 Oxidized [2Fe-2S] ferredoxin (R12423, EC 2.8.1.8). Catalysed by lipoyl synthase: lias.
3. From the substrate of step 1: Octanoyl-[acp] <=> [Glycine cleavage system H]-N6-octanoyl-L-lysine. Reaction R12428 (lipt2), as in step 1 of module M00883.
4. [Glycine cleavage system H]-N6-octanoyl-L-lysine <=> Dihydrolipoylprotein. Reaction R12424 (lias), as in step 2 of module M00883.

Betaine degradation, bacteria, betaine => pyruvate (module M00975, partly present):
1. Betaine <=> N,N-Dimethylglycine. Reaction R13016. No gene is listed for this step.
2. N,N-Dimethylglycine <=> Sarcosine. Reaction R01565 (dmgdh), as in step 2 of module M00974.
3. Sarcosine <=> Glycine. Sarcosine + H2O + Oxygen <=> Glycine + Formaldehyde + Hydrogen peroxide (R00610, EC 1.5.3.1). Catalysed by sarcosine oxidase / L-pipecolate oxidase: pipox (101063029).
4. Glycine <=> L-Serine. Reaction R00945 (101061908, shmt2, shmt1), as in step 1 of module M00141.
5. L-Serine <=> Pyruvate. L-Serine <=> Pyruvate + Ammonia (R00220, EC 4.3.1.17, 4.3.1.19). Catalysed by threonine dehydratase: 101063567, 115249707; L-serine/L-threonine ammonia-lyase: sdsl (101066181), 101075429, 101078510.

C21-Steroid hormone biosynthesis, progesterone => corticosterone/aldosterone (module M00108, partly present):
1. Progesterone <=> 11-Deoxycorticosterone. Progesterone + [Reduced NADPH---hemoprotein reductase] + Oxygen <=> 11-Deoxycorticosterone + [Oxidized NADPH---hemoprotein reductase] + H2O (R02213, EC 1.14.14.16). Catalysed by steroid 21-monooxygenase: cyp21a2.
2. 11-Deoxycorticosterone <=> Corticosterone. 11-Deoxycorticosterone + 2 Reduced ferredoxin + Oxygen + 2 H+ <=> Corticosterone + 2 Oxidized ferredoxin + H2O (R03851, EC 1.14.15.4). Catalysed by steroid 11beta-monooxygenase: cyp11c1.
3. Corticosterone <=> 18-Hydroxycorticosterone. Reaction R03262. No gene is listed for this step.
4. 18-Hydroxycorticosterone <=> Aldosterone. Reaction R03263. No gene is listed for this step.

Phosphatidylethanolamine (PE) biosynthesis, PA => PS => PE (module M00093, partly present):
1. Phosphatidate <=> CDP-diacylglycerol. CTP + Phosphatidate <=> Diphosphate + CDP-diacylglycerol (R01799, EC 2.7.7.41). Catalysed by phosphatidate cytidylyltransferase: cds2 (101072197), cds1 (101080082).
2. CDP-diacylglycerol <=> Phosphatidylserine. Reaction R01800. No gene is listed for this step.
3. Phosphatidylserine <=> Phosphatidylethanolamine. Phosphatidylserine <=> Phosphatidylethanolamine + CO2 (R02055, EC 4.1.1.65). Catalysed by phosphatidylserine decarboxylase: pisd (101078531).

UDP-GlcA biosynthesis, myo-inositol => GlcA => UDP-GlcA (module M00994, partly present):
1. myo-Inositol <=> D-Glucuronate. myo-Inositol + Oxygen <=> D-Glucuronate + H2O (R01184, EC 1.13.99.1). Catalysed by inositol oxygenase: miox (101067249).
2. D-Glucuronate <=> D-Glucuronate 1-phosphate. ATP + D-Glucuronate <=> ADP + D-Glucuronate 1-phosphate (R01476, EC 2.7.1.43). Catalysed by glucuronokinase: gkup (101061577).
3. D-Glucuronate 1-phosphate <=> UDP-glucuronate. Reaction R01381. No gene is listed for this step.

Further reactions:
Obtusifoliol <=> 4alpha-Methyl-5alpha-ergosta-8,14,24(28)-trien-3beta-ol. Obtusifoliol + 3 [Reduced NADPH---hemoprotein reductase] + 3 Oxygen <=> 4alpha-Methyl-5alpha-ergosta-8,14,24(28)-trien-3beta-ol + Formate + 3 [Oxidized NADPH---hemoprotein reductase] + 4 H2O (R05731, EC 1.14.14.154). Catalysed by sterol 14alpha-demethylase: cyp51a1.
4alpha-Methyl-5alpha-ergosta-8,14,24(28)-trien-3beta-ol <=> 4alpha-Methylfecosterol. 4alpha-Methyl-5alpha-ergosta-8,14,24(28)-trien-3beta-ol + NADPH + H+ <=> 4alpha-Methylfecosterol + NADP+ (R07483, EC 1.3.1.70). Catalysed by Delta14-sterol reductase: tm7sf2, 115252790.
4alpha-Methylfecosterol <=> 24-Methylenelophenol (R07484, EC 5.3.3.5). Catalysed by cholestenol Delta-isomerase: ebp.
Delta7-Avenasterol <=> 5-Dehydroavenasterol. Delta7-Avenasterol + 2 Ferrocytochrome b5 + Oxygen + 2 H+ <=> 5-Dehydroavenasterol + 2 Ferricytochrome b5 + 2 H2O (R07486, EC 1.14.19.20). Catalysed by Delta7-sterol 5-desaturase: sc5d.
5-Dehydroavenasterol <=> Isofucosterol (R07487, EC 1.3.1.21). Catalysed by 7-dehydrocholesterol reductase: 101071896, 115251974.
Isofucosterol <=> beta-Sitosterol. Isofucosterol + NADPH + H+ <=> beta-Sitosterol + NADP+ (R07488, EC 1.3.1.-). Catalysed by Delta24-sterol reductase: dhcr24.
Episterol <=> 5-Dehydroepisterol. Episterol + 2 Ferrocytochrome b5 + Oxygen + 2 H+ <=> 5-Dehydroepisterol + 2 Ferricytochrome b5 + 2 H2O (R07491, EC 1.14.19.20). Catalysed by Delta7-sterol 5-desaturase: sc5d.
5-Dehydroepisterol <=> 24-Methylenecholesterol (R07492, EC 1.3.1.21). Catalysed by 7-dehydrocholesterol reductase: 101071896, 115251974.
24-Methylenecholesterol <=> Campesterol. 24-Methylenecholesterol + NADPH + H+ <=> Campesterol + NADP+ (R07493, EC 1.3.1.-). Catalysed by Delta24-sterol reductase: dhcr24.
(3S)-Citramalyl-CoA <=> Acetyl-CoA + Pyruvate (R00237, EC 4.1.3.25). Catalysed by (S)-citramalyl-CoA lyase: clybl (101065272).
OPC8-CoA <=> trans-2-Enoyl-OPC8-CoA. OPC8-CoA + FAD <=> trans-2-Enoyl-OPC8-CoA + FADH2 (R07888, EC 1.3.3.6). Catalysed by acyl-CoA oxidase: acox1, acox3.
3-Oxo-OPC8-CoA <=> OPC6-CoA. OPC6-CoA + Acetyl-CoA <=> CoA + 3-Oxo-OPC8-CoA (R07891, EC 2.3.1.16). Catalysed by acetyl-CoA acyltransferase 1: acaa1.
OPC6-CoA <=> trans-2-Enoyl-OPC6-CoA. OPC6-CoA + FAD <=> trans-2-Enoyl-OPC6-CoA + FADH2 (R07892, EC 1.3.3.6). Catalysed by acyl-CoA oxidase: acox1, acox3.
3-Oxo-OPC6-CoA <=> OPC4-CoA. OPC4-CoA + Acetyl-CoA <=> CoA + 3-Oxo-OPC6-CoA (R07895, EC 2.3.1.16). Catalysed by acetyl-CoA acyltransferase 1: acaa1.
OPC4-CoA <=> trans-2-Enoyl-OPC4-CoA. OPC4-CoA + FAD <=> trans-2-Enoyl-OPC4-CoA + FADH2 (R07896, EC 1.3.3.6). Catalysed by acyl-CoA oxidase: acox1, acox3.
3-Oxo-OPC4-CoA <=> (+)-7-Isojasmonic acid CoA. (+)-7-Isojasmonic acid CoA + Acetyl-CoA <=> CoA + 3-Oxo-OPC4-CoA (R07899, EC 2.3.1.16). Catalysed by acetyl-CoA acyltransferase 1: acaa1.
Pyruvate <=> Oxaloacetate. ATP + Pyruvate + HCO3- <=> ADP + Orthophosphate + Oxaloacetate (R00344, EC 6.4.1.1). Catalysed by pyruvate carboxylase: pc (101061461).
Citrate <=> Acetyl-CoA. ATP + Citrate + CoA <=> ADP + Orthophosphate + Acetyl-CoA + Oxaloacetate (R00352, EC 2.3.3.8). Catalysed by ATP citrate (pro-S)-lyase: aclyb (101069651), aclya (101072240).
(2S)-Ethylmalonyl-CoA <=> (2R)-Ethylmalonyl-CoA (R09979, EC 5.1.99.1). Catalysed by methylmalonyl-CoA/ethylmalonyl-CoA epimerase: mcee.
2-Oxoglutarate <=> L-Glutamate. L-Glutamate + NADP+ + H2O <=> 2-Oxoglutarate + Ammonia + NADPH + H+ (R00248, EC 1.4.1.3). Catalysed by glutamate dehydrogenase (NAD(P)+): glud1b (101072881).
D-Erythrose 4-phosphate + Glycerone phosphate <=> Sedoheptulose 1,7-bisphosphate. Sedoheptulose 1,7-bisphosphate <=> Glycerone phosphate + D-Erythrose 4-phosphate (R01829, EC 4.1.2.13). Catalysed by fructose-bisphosphate aldolase, class I: aldob, aldoab, aldocb, aldoca.
3-Methyl-2-oxobutanoic acid <=> L-Valine. L-Valine + 2-Oxoglutarate <=> 3-Methyl-2-oxobutanoic acid + L-Glutamate (R01214, EC 2.6.1.42). Catalysed by branched-chain amino acid aminotransferase: bcat1, bcat2.
(S)-3-Methyl-2-oxopentanoic acid <=> L-Isoleucine. L-Isoleucine + 2-Oxoglutarate <=> (S)-3-Methyl-2-oxopentanoic acid + L-Glutamate (R02199, EC 2.6.1.42). Catalysed by branched-chain amino acid aminotransferase: bcat1, bcat2.
D-Glycerate <=> 2-Phospho-D-glycerate. D-Glycerate + ATP <=> 2-Phospho-D-glycerate + ADP (R08572, EC 2.7.1.165). Catalysed by glycerate 2-kinase: glyctk (101075542).
L-Glutamate <=> L-Glutamyl-tRNA(Glu). tRNA(Glu) + L-Glutamate + ATP <=> L-Glutamyl-tRNA(Glu) + Diphosphate + AMP (R05578, EC 6.1.1.17). Catalysed by glutamyl-tRNA synthetase: ears2 (101074734); bifunctional glutamyl/prolyl-tRNA synthetase: eprs1 (101073154).
Malonyl-[acp] methyl ester <=> 3-Ketoglutaryl-[acp] methyl ester. Malonyl-[acp] methyl ester + Malonyl-[acyl-carrier protein] <=> 3-Ketoglutaryl-[acp] methyl ester + CO2 + Acyl-carrier protein (R10115, EC 2.3.1.179). Catalysed by 3-oxoacyl-[acyl-carrier-protein] synthase II: 101075383, 115248098.
Glutaryl-[acp] methyl ester <=> 3-Ketopimeloyl-[acp] methyl ester. Glutaryl-[acp] methyl ester + Malonyl-[acyl-carrier protein] <=> 3-Ketopimeloyl-[acp] methyl ester + CO2 + Acyl-carrier protein (R10119, EC 2.3.1.179). Catalysed by 3-oxoacyl-[acyl-carrier-protein] synthase II: 101075383, 115248098.
Dodecanoyl-[acyl-carrier protein] <=> Dodecanoic acid. Dodecanoyl-[acyl-carrier protein] + H2O <=> Acyl-carrier protein + Dodecanoic acid (R04014, EC 3.1.2.21). Catalysed by medium-chain acyl-[acyl-carrier-protein] hydrolase: olah (101061874).
Uridine <=> alpha-D-Ribose 1-phosphate. Uridine + Orthophosphate <=> Uracil + alpha-D-Ribose 1-phosphate (R01876, EC 2.4.2.3). Catalysed by uridine phosphorylase: upp1 (101075591), upp2 (101078589).
Riboflavin <=> FMN. ATP + Riboflavin <=> ADP + FMN (R00549, EC 2.7.1.26). Catalysed by riboflavin kinase: rfk (101072503).
FMN <=> FAD. ATP + FMN <=> Diphosphate + FAD (R00161, EC 2.7.7.2). Catalysed by FAD synthetase: flad1 (101072172).
5-Methoxy-2-methyl-3-(all-trans-polyprenyl)benzene-1,4-diol <=> 3-Demethylubiquinol. 5-Methoxy-2-methyl-3-(all-trans-polyprenyl)benzene-1,4-diol + Reduced acceptor + Oxygen <=> 3-Demethylubiquinol + Acceptor + H2O (R12067, EC 1.14.99.60). Catalysed by 3-demethoxyubiquinol 3-hydroxylase: coq7.
L-Cystathionine <=> L-Homocysteine. L-Cystathionine + H2O <=> L-Homocysteine + Ammonia + Pyruvate (R01286, EC 4.4.1.13). Catalysed by kynurenine---oxoglutarate transaminase / cysteine-S-conjugate beta-lyase / glutamine---phenylpyruvate transaminase: kyat1 (101064758), 101066451.
L-Homocysteine <=> L-Methionine. 5-Methyltetrahydrofolate + L-Homocysteine <=> Tetrahydrofolate + L-Methionine (R00946, EC 2.1.1.13). Catalysed by 5-methyltetrahydrofolate--homocysteine methyltransferase: mtr (101062585).
Cob(II)yrinate a,c diamide <=> Adenosyl cobyrinate a,c diamide. 2 ATP + 2 Cob(II)yrinate a,c diamide + [Reduced NADPH---hemoprotein reductase] <=> 2 Triphosphate + 2 Adenosyl cobyrinate a,c diamide + [Oxidized NADPH---hemoprotein reductase] (R12184, EC 2.5.1.17). Catalysed by cob(I)alamin adenosyltransferase: mmab (101076841).
5-Carboxy-2-pentenoyl-CoA <=> (3S)-3-Hydroxyadipyl-CoA. 5-Carboxy-2-pentenoyl-CoA + H2O <=> (3S)-3-Hydroxyadipyl-CoA (R06942, EC 4.2.1.17). Catalysed by enoyl-CoA hydratase: echs1; enoyl-CoA hydratase / 3-hydroxyacyl-CoA dehydrogenase / 3,2-trans-enoyl-CoA isomerase: ehhadh; enoyl-CoA hydratase / long-chain 3-hydroxyacyl-CoA dehydrogenase: hadhab.
(3S)-3-Hydroxyadipyl-CoA <=> 3-Oxoadipyl-CoA. (3S)-3-Hydroxyadipyl-CoA + NAD+ <=> 3-Oxoadipyl-CoA + NADH + H+ (R06941, EC 1.1.1.35). Catalysed by 3-hydroxyacyl-CoA dehydrogenase: hadh; enoyl-CoA hydratase / 3-hydroxyacyl-CoA dehydrogenase / 3,2-trans-enoyl-CoA isomerase: ehhadh.
D-Fructose 6-phosphate <=> D-Mannose 6-phosphate. D-Mannose 6-phosphate <=> D-Fructose 6-phosphate (R00772, EC 5.3.1.8). Catalysed by mannose-6-phosphate isomerase: mpi (101070057).
L-Galactose <=> L-Galactono-1,4-lactone. L-Galactose + NAD+ <=> L-Galactono-1,4-lactone + NADH + H+ (R07675, EC 1.1.1.122). Catalysed by D-threo-aldose 1-dehydrogenase: hsd17b14 (101066419).
Oxaloacetate <=> L-Aspartate. L-Aspartate + 2-Oxoglutarate <=> Oxaloacetate + L-Glutamate (R00355, EC 2.6.1.1). Catalysed by aspartate aminotransferase, cytoplasmic: got1, 101072642; aspartate aminotransferase, mitochondrial: got2.
Pyruvate <=> L-Alanine. L-Alanine + 2-Oxoglutarate <=> Pyruvate + L-Glutamate (R00258, EC 2.6.1.2). Catalysed by alanine transaminase: si:ch211-217a12.1 (101068386), 101070844, gpt (101078271), 101079940, 115248481.
L-Glutamate <=> N-Acetyl-L-glutamate. Acetyl-CoA + L-Glutamate <=> CoA + N-Acetyl-L-glutamate (R00259, EC 2.3.1.1). Catalysed by N-acetylglutamate synthase: nags (101068816).
7,8-Dihydroneopterin 3'-triphosphate <=> 6-Carboxy-5,6,7,8-tetrahydropterin. 7,8-Dihydroneopterin 3'-triphosphate + H2O <=> 6-Carboxy-5,6,7,8-tetrahydropterin + Acetaldehyde + Triphosphate (R09959, EC 4.1.2.50). Catalysed by 6-pyruvoyltetrahydropterin/6-carboxytetrahydropterin synthase: pts.
Acetate <=> Acetyl-CoA. ATP + Acetate + CoA <=> AMP + Diphosphate + Acetyl-CoA (R00235, EC 6.2.1.1). Catalysed by acetyl-CoA synthetase: acss2l (101065473), 101068854, acss1 (101076567), acss2 (105419474).
L-Gulonate <=> L-Gulono-1,4-lactone. L-Gulono-1,4-lactone + H2O <=> L-Gulonate (R02933, EC 3.1.1.17). Catalysed by gluconolactonase: rgn (101075010).
2-Oxo-3-hydroxy-4-phosphobutanoate <=> O-Phospho-4-hydroxy-L-threonine. O-Phospho-4-hydroxy-L-threonine + 2-Oxoglutarate <=> 2-Oxo-3-hydroxy-4-phosphobutanoate + L-Glutamate (R05085, EC 2.6.1.52). Catalysed by phosphoserine aminotransferase: psat1.
Pyridoxine phosphate <=> Pyridoxal phosphate. Pyridoxine phosphate + Oxygen <=> Hydrogen peroxide + Pyridoxal phosphate (R00278, EC 1.4.3.5). Catalysed by pyridoxamine 5'-phosphate oxidase: pnpo (101073724).
Thiamin monophosphate <=> Thiamine. Thiamin monophosphate + H2O <=> Thiamine + Orthophosphate (R02135, EC 3.1.3.1, 3.1.3.2). Catalysed by alkaline phosphatase: 101061215, alpi.1, alp3, alpl; low molecular weight phosphotyrosine protein phosphatase: acp1 (101061515).
Thiamine <=> Thiamin diphosphate. ATP + Thiamine <=> AMP + Thiamin diphosphate (R00619, EC 2.7.6.2). Catalysed by thiamine pyrophosphokinase: tpk1 (101074188).
L-Tryptophan <=> Tryptamine. L-Tryptophan <=> Tryptamine + CO2 (R00685, EC 4.1.1.105, 4.1.1.28). Catalysed by aromatic-L-amino-acid/L-tryptophan decarboxylase: ddc.
2-trans,6-trans-Farnesal <=> Farnesoic acid. 2-trans,6-trans-Farnesal + NAD+ + H2O <=> Farnesoic acid + NADH + H+ (R08146, EC 1.2.1.3). Catalysed by aldehyde dehydrogenase (NAD+): aldh3a2b, aldh16a1, 101075052, 101075274, 101077479.
L-Threonine <=> 2-Oxobutanoate. L-Threonine <=> 2-Oxobutanoate + Ammonia (R00996, EC 4.3.1.19). Catalysed by threonine dehydratase: 101063567, 115249707; L-serine/L-threonine ammonia-lyase: sdsl, 101075429, 101078510.
L-Cystathionine <=> L-Cysteine. L-Cystathionine + H2O <=> L-Cysteine + Ammonia + 2-Oxobutanoate (R01001, EC 4.4.1.1). Catalysed by cystathionine gamma-lyase: cth (101064271).
L-Tyrosine <=> Tyramine. L-Tyrosine <=> Tyramine + CO2 (R00736, EC 4.1.1.28). Catalysed by aromatic-L-amino-acid/L-tryptophan decarboxylase: ddc.
Ammonia <=> L-Glutamine. ATP + L-Glutamate + Ammonia <=> ADP + Orthophosphate + L-Glutamine (R00253, EC 6.3.1.2). Catalysed by glutamine synthetase: 101071091, 101073641, 115247848.
(2R)-3-Sulfolactate <=> 3-Sulfopyruvate. (2R)-3-Sulfolactate + NAD+ <=> 3-Sulfopyruvate + NADH + H+ (R07136, EC 1.1.1.37). Catalysed by malate dehydrogenase: mdh1ab, mdh1aa; malate dehydrogenase: mdh2.
N-Acetylornithine <=> L-Ornithine. N-Acetylornithine + H2O <=> Acetate + L-Ornithine (R00669, EC 3.5.1.14). Catalysed by aminoacylase: acy1 (101072726).
L-Aspartate <=> beta-Alanine. L-Aspartate <=> beta-Alanine + CO2 (R00489, EC 4.1.1.11, 4.1.1.15). Catalysed by glutamate decarboxylase: gad3, gad1, 101070322, gad2; sulfinoalanine decarboxylase / aspartate 1-decarboxylase: csad (101076940).
Acetoacetate <=> (R)-3-Hydroxybutanoate. (R)-3-Hydroxybutanoate + NAD+ <=> Acetoacetate + NADH + H+ (R01361, EC 1.1.1.30). Catalysed by 3-hydroxybutyrate dehydrogenase: bdh1 (101069903).
Spermine <=> 3-Aminopropanal. Spermine + Oxygen + H2O <=> Spermidine + 3-Aminopropanal + Hydrogen peroxide (R09076, EC 1.5.3.16). Catalysed by spermine oxidase: smox (101071609).
